One subsystem of SGB_006 (petemeng/metagenomics-best-practices), a genome-scale metabolic model of an organism or community that the file does not name: 15 reactions and 9 genes.

1. ATP:NAD+ 2'-phosphotransferase, EC 2.7.1.23
   ATP + NAD => H+ + ADP + NADP  (cytosol)
   Genes: SGB_006__k141_11179_1

2. NADPH:NAD+ oxidoreductase (B-specific), EC 7.1.1.1
   NAD + NADPH <=> NADH + NADP  (cytosol)
   Genes: SGB_006__k141_29280_3 and SGB_006__k141_29280_4

3. NADP+ 2'-phosphohydrolase, EC 3.1.3.2, 3.1.3.1
   H2O + NADP => Phosphate + NAD  (cytosol)
   Genes: SGB_006__k141_19966_2 or SGB_006__k141_265_4 or SGB_006__k141_27809_3 or SGB_006__k141_33055_8

4. Riboflavin-5-phosphate phosphohydrolase (acid optimum), EC 3.1.3.2, 3.1.3.1
   H2O + FMN => Phosphate + Riboflavin  (cytosol)
   Genes: SGB_006__k141_19966_2 or SGB_006__k141_265_4 or SGB_006__k141_27809_3 or SGB_006__k141_33055_8

5. Glycerone phosphate phosphohydrolase (alkaline optimum), EC 3.1.3.2, 3.1.3.1
   H2O + Glycerone-phosphate => Phosphate + Glycerone  (cytosol)
   Genes: SGB_006__k141_14835_3 or SGB_006__k141_19966_2 or SGB_006__k141_22157_7 or SGB_006__k141_265_4 or SGB_006__k141_27809_3 or SGB_006__k141_33055_8

6. thiamin monophosphate phosphohydrolase, EC 3.1.3.2, 3.1.3.1
   H2O + Thiamine phosphate => Phosphate + Thiamin  (cytosol)
   Genes: SGB_006__k141_14835_3 or SGB_006__k141_19966_2 or SGB_006__k141_22157_7 or SGB_006__k141_265_4 or SGB_006__k141_27809_3 or SGB_006__k141_33055_8

7. 4-Nitrophenyl phosphate phosphohydrolase, EC 3.1.3.2, 3.1.3.1
   H2O + 4-Nitrophenyl phosphate => Phosphate + PNP  (cytosol)
   Genes: SGB_006__k141_14835_3 or SGB_006__k141_19966_2 or SGB_006__k141_22157_7 or SGB_006__k141_265_4 or SGB_006__k141_27809_3 or SGB_006__k141_33055_8

8. 2-Amino-4-hydroxy-6-(erythro-1,2,3-trihydroxypropyl) dihydropteridine triphosphate phosphohydrolase (alkaline optimum), EC 3.1.3.2, 3.1.3.1
   3 H2O + 7,8-Dihydroneopterin 3'-triphosphate => 3 Phosphate + 2 H+ + Dihydroneopterin  (cytosol)
   Genes: SGB_006__k141_14835_3 or SGB_006__k141_19966_2 or SGB_006__k141_22157_7 or SGB_006__k141_265_4 or SGB_006__k141_27809_3 or SGB_006__k141_33055_8

9. NAD(P) transhydrogenase (periplasm), EC 7.1.1.1
   NADH [cytosol] + NADP [cytosol] + 2 H+ [extracellular space] => 2 H+ [cytosol] + NAD [cytosol] + NADPH [cytosol]
   Genes: SGB_006__k141_29280_3 and SGB_006__k141_29280_4

10. NAD kinase (GTP), EC 2.7.1.23
   NAD + GTP => H+ + NADP + GDP  (cytosol)
   Genes: SGB_006__k141_11179_1

11. NAD kinase (dATP), EC 2.7.1.23
   NAD + dATP => H+ + NADP + dADP  (cytosol)
   Genes: SGB_006__k141_11179_1

12. NAD kinase (dGTP), EC 2.7.1.23
   NAD + dGTP => H+ + NADP + dGDP  (cytosol)
   Genes: SGB_006__k141_11179_1

13. NAD kinase (dCTP), EC 2.7.1.23
   NAD + dCTP => H+ + NADP + dCDP  (cytosol)
   Genes: SGB_006__k141_11179_1

14. NAD kinase (dTTP), EC 2.7.1.23
   NAD + TTP => H+ + NADP + dTDP  (cytosol)
   Genes: SGB_006__k141_11179_1

15. alkaline phosphatase, EC 3.1.3.2, 3.1.3.1
   H2O + ethylphosphate => Phosphate + Ethanol  (cytosol)
   Genes: SGB_006__k141_14835_3 or SGB_006__k141_19966_2 or SGB_006__k141_22157_7 or SGB_006__k141_265_4 or SGB_006__k141_27809_3 or SGB_006__k141_33055_8

Genes: SGB_006__k141_11179_1, SGB_006__k141_29280_3, SGB_006__k141_29280_4, SGB_006__k141_19966_2, SGB_006__k141_265_4, SGB_006__k141_27809_3, SGB_006__k141_33055_8, SGB_006__k141_14835_3, SGB_006__k141_22157_7

Subsystem: NAD phosphorylation and dephosphorylation